Pathway: Biosynthesis of nucleotide sugars - Escherichia coli K-12 MDS42
KEGG pathway ecok01250
Organism: Escherichia coli K-12 MDS42 (Prokaryotes > Bacteria > Enterobacteria > Escherichia)
Derived from the reference map by orthology, which does not show that the pathway is active here.
Class: Pathway map

UDP-MurNAc biosynthesis, Fru-6P => UDP-MurNAc (module M00995, complete in this genome):
1) D-Fructose 6-phosphate => D-Glucosamine 6-phosphate. L-Glutamine + D-Fructose 6-phosphate <=> L-Glutamate + D-Glucosamine 6-phosphate (R00768, EC 2.6.1.16). Catalysed by glutamine---fructose-6-phosphate transaminase (isomerizing): glmS (ECMDS42_3166).
2) D-Glucosamine 6-phosphate => alpha-D-Glucosamine 1-phosphate. alpha-D-Glucosamine 1-phosphate <=> D-Glucosamine 6-phosphate (R02060, EC 5.4.2.10). Catalysed by phosphoglucosamine mutase: glmM (ECMDS42_2644).
3) alpha-D-Glucosamine 1-phosphate => N-Acetyl-alpha-D-glucosamine 1-phosphate. Acetyl-CoA + alpha-D-Glucosamine 1-phosphate <=> CoA + N-Acetyl-alpha-D-glucosamine 1-phosphate (R05332, EC 2.3.1.157). Catalysed by bifunctional UDP-N-acetylglucosamine pyrophosphorylase / glucosamine-1-phosphate N-acetyltransferase: glmU (ECMDS42_3167).
4) N-Acetyl-alpha-D-glucosamine 1-phosphate => UDP-N-acetyl-alpha-D-glucosamine. UTP + N-Acetyl-alpha-D-glucosamine 1-phosphate <=> Diphosphate + UDP-N-acetyl-alpha-D-glucosamine (R00416, EC 2.7.7.23). Catalysed by bifunctional UDP-N-acetylglucosamine pyrophosphorylase / glucosamine-1-phosphate N-acetyltransferase: glmU.
5) UDP-N-acetyl-alpha-D-glucosamine => UDP-N-acetyl-3-(1-carboxyvinyl)-D-glucosamine. Phosphoenolpyruvate + UDP-N-acetyl-alpha-D-glucosamine <=> UDP-N-acetyl-3-(1-carboxyvinyl)-D-glucosamine + Orthophosphate (R00660, EC 2.5.1.7). Catalysed by UDP-N-acetylglucosamine 1-carboxyvinyltransferase: murA (ECMDS42_2657).
6) UDP-N-acetyl-3-(1-carboxyvinyl)-D-glucosamine => UDP-N-acetylmuramate. UDP-N-acetylmuramate + NAD+ <=> UDP-N-acetyl-3-(1-carboxyvinyl)-D-glucosamine + NADH + H+ (R03191, EC 1.3.1.98). Catalysed by UDP-N-acetylmuramate dehydrogenase: murB (ECMDS42_3410). Alternatively: UDP-N-acetylmuramate + NADP+ <=> UDP-N-acetyl-3-(1-carboxyvinyl)-D-glucosamine + NADPH + H+ (R03192, EC 1.3.1.98). Catalysed by UDP-N-acetylmuramate dehydrogenase: murB.

ADP-LDmanHep biosynthesis, sedoheptulose-7P => ADP-LDmanHep (module M00064, complete in this genome):
1) Sedoheptulose 7-phosphate <=> D-glycero-beta-D-manno-Heptose 7-phosphate (R05645, EC 5.3.1.28). Catalysed by D-sedoheptulose 7-phosphate isomerase: lpcA (ECMDS42_0211).
2) D-glycero-beta-D-manno-Heptose 7-phosphate => D-glycero-beta-D-manno-Heptose 1,7-bisphosphate. ATP + D-glycero-beta-D-manno-Heptose 7-phosphate <=> ADP + D-glycero-beta-D-manno-Heptose 1,7-bisphosphate (R05646, EC 2.7.1.167). Catalysed by D-beta-D-heptose 7-phosphate kinase / D-beta-D-heptose 1-phosphate adenosyltransferase: rfaE (ECMDS42_2521).
3) D-glycero-beta-D-manno-Heptose 1,7-bisphosphate => D-glycero-beta-D-manno-Heptose 1-phosphate. D-glycero-beta-D-manno-Heptose 1,7-bisphosphate + H2O <=> D-glycero-beta-D-manno-Heptose 1-phosphate + Orthophosphate (R05647, EC 3.1.3.82). Catalysed by D-glycero-D-manno-heptose 1,7-bisphosphate phosphatase: gmhB (ECMDS42_0188).
4) D-glycero-beta-D-manno-Heptose 1-phosphate => ADP-D-glycero-beta-D-manno-heptose. ATP + D-glycero-beta-D-manno-Heptose 1-phosphate <=> Diphosphate + ADP-D-glycero-beta-D-manno-heptose (R05644, EC 2.7.7.70). Catalysed by D-beta-D-heptose 7-phosphate kinase / D-beta-D-heptose 1-phosphate adenosyltransferase: rfaE.
5) ADP-D-glycero-beta-D-manno-heptose <=> ADP-L-glycero-beta-D-manno-heptose (R05176, EC 5.1.3.20). Catalysed by ADP-L-glycero-D-manno-heptose 6-epimerase: rfaD (ECMDS42_3053).

CMP-KDO biosynthesis, ribulose-5P => CMP-KDO (module M00063, complete in this genome):
1) D-Ribulose 5-phosphate => D-Arabinose 5-phosphate. D-Arabinose 5-phosphate <=> D-Ribulose 5-phosphate (R01530, EC 5.3.1.13). Catalysed by arabinose-5-phosphate isomerase: kdsD (ECMDS42_2665).
2) D-Arabinose 5-phosphate => 3-Deoxy-D-manno-octulosonate 8-phosphate. 3-Deoxy-D-manno-octulosonate 8-phosphate + Orthophosphate <=> Phosphoenolpyruvate + D-Arabinose 5-phosphate + H2O (R03254, EC 2.5.1.55). Catalysed by 2-dehydro-3-deoxyphosphooctonate aldolase (KDO 8-P synthase): kdsA (ECMDS42_1002).
3) 3-Deoxy-D-manno-octulosonate 8-phosphate => 3-Deoxy-D-manno-octulosonate. 3-Deoxy-D-manno-octulosonate 8-phosphate + H2O <=> 3-Deoxy-D-manno-octulosonate + Orthophosphate (R03350, EC 3.1.3.45). Catalysed by 3-deoxy-D-manno-octulosonate 8-phosphate phosphatase (KDO 8-P phosphatase): kdsC (ECMDS42_2666).
4) 3-Deoxy-D-manno-octulosonate => CMP-3-deoxy-D-manno-octulosonate. CTP + 3-Deoxy-D-manno-octulosonate <=> Diphosphate + CMP-3-deoxy-D-manno-octulosonate (R03351, EC 2.7.7.38). Catalysed by 3-deoxy-manno-octulosonate cytidylyltransferase (CMP-KDO synthetase): kdsB (ECMDS42_0770).

Und-P-alpha-L-Ara4N biosynthesis, UDP-Glc => UDP-L-Ara4FN => Und-P-alpha-L-Ara4N (module M00761, complete in this genome):
1) UDP-glucose => UDP-glucuronate. UDP-glucose + H2O + 2 NAD+ <=> UDP-glucuronate + 2 NADH + 2 H+ (R00286, EC 1.1.1.22). Catalysed by UDPglucose 6-dehydrogenase: ugd (ECMDS42_1642).
2) UDP-glucuronate => UDP-L-Ara4O. UDP-glucuronate + NAD+ <=> UDP-L-Ara4O + CO2 + NADH + H+ (R07658, EC 1.1.1.305). Catalysed by UDP-4-amino-4-deoxy-L-arabinose formyltransferase / UDP-glucuronic acid dehydrogenase (UDP-4-keto-hexauronic acid decarboxylating): yfbG (ECMDS42_1825).
3) UDP-L-Ara4O => UDP-L-Ara4N. UDP-L-Ara4O + L-Glutamate <=> UDP-L-Ara4N + 2-Oxoglutarate (R07659, EC 2.6.1.87). Catalysed by UDP-4-amino-4-deoxy-L-arabinose-oxoglutarate aminotransferase: yfbE (ECMDS42_1823).
4) UDP-L-Ara4N => UDP-L-Ara4FN. 10-Formyltetrahydrofolate + UDP-L-Ara4N <=> Tetrahydrofolate + UDP-L-Ara4FN (R07660, EC 2.1.2.13). Catalysed by UDP-4-amino-4-deoxy-L-arabinose formyltransferase / UDP-glucuronic acid dehydrogenase (UDP-4-keto-hexauronic acid decarboxylating): yfbG.
5) UDP-L-Ara4FN => Undecaprenyl phosphate alpha-L-Ara4FN. UDP-L-Ara4FN + di-trans,poly-cis-Undecaprenyl phosphate <=> Undecaprenyl phosphate alpha-L-Ara4FN + UDP (R07661, EC 2.4.2.53). Catalysed by undecaprenyl-phosphate 4-deoxy-4-formamido-L-arabinose transferase: yfbF (ECMDS42_1824).
6) Undecaprenyl phosphate alpha-L-Ara4FN => Undecaprenyl phosphate alpha-L-Ara4N. Undecaprenyl phosphate alpha-L-Ara4FN + H2O <=> Undecaprenyl phosphate alpha-L-Ara4N + Formate (R07662, EC 3.5.1.-). Catalysed by undecaprenyl phosphate-alpha-L-ara4FN deformylase: yfbH (ECMDS42_1826).

dTDP-D-Fuc4NAc biosynthesis, Glc-1P => dTDP-D-Fuc4NAc (module M01025, complete in this genome):
1) D-Glucose 1-phosphate => dTDP-glucose. dTTP + D-Glucose 1-phosphate <=> Diphosphate + dTDP-glucose (R02328, EC 2.7.7.24). Catalysed by glucose-1-phosphate thymidylyltransferase: rffH (ECMDS42_3227).
2) dTDP-glucose => dTDP-4-oxo-6-deoxy-D-glucose. dTDP-glucose <=> dTDP-4-oxo-6-deoxy-D-glucose + H2O (R06513, EC 4.2.1.46). Catalysed by dTDP-glucose 4,6-dehydratase: rffG (ECMDS42_3226).
3) dTDP-4-oxo-6-deoxy-D-glucose => dTDP-4-amino-4,6-dideoxy-D-galactose. dTDP-4-amino-4,6-dideoxy-D-galactose + 2-Oxoglutarate <=> dTDP-4-oxo-6-deoxy-D-glucose + L-Glutamate (R04438, EC 2.6.1.59). Catalysed by dTDP-4-amino-4,6-dideoxygalactose transaminase: rffA (ECMDS42_3229).
4) dTDP-4-amino-4,6-dideoxy-D-galactose => dTDP-4-acetamido-4,6-dideoxy-alpha-D-galactose. Acetyl-CoA + dTDP-4-amino-4,6-dideoxy-D-galactose <=> CoA + dTDP-4-acetamido-4,6-dideoxy-alpha-D-galactose (R10142, EC 2.3.1.210). Catalysed by dTDP-4-amino-4,6-dideoxy-D-galactose acyltransferase: rffC (ECMDS42_3228).

UDP-Glc biosynthesis, Glc => UDP-Glc (module M00549, complete in this genome):
1) alpha-D-Glucose => alpha-D-Glucose 6-phosphate. ATP + alpha-D-Glucose <=> ADP + alpha-D-Glucose 6-phosphate (R01786, EC 2.7.1.2). Catalysed by glucokinase: glk (ECMDS42_1945).
2) alpha-D-Glucose 6-phosphate => D-Glucose 1-phosphate. D-Glucose 1-phosphate <=> alpha-D-Glucose 6-phosphate (R00959, EC 5.4.2.2). Catalysed by phosphoglucomutase: pgm (ECMDS42_0544).
3) D-Glucose 1-phosphate => UDP-glucose. UTP + D-Glucose 1-phosphate <=> Diphosphate + UDP-glucose (R00289, EC 2.7.7.9). Catalysed by UTP--glucose-1-phosphate uridylyltransferase: galU (ECMDS42_1030).

UDP-Gal biosynthesis, Gal => UDP-Gal (module M00554, complete in this genome):
1) alpha-D-Galactose => alpha-D-Galactose 1-phosphate. ATP + alpha-D-Galactose <=> ADP + alpha-D-Galactose 1-phosphate (R01092, EC 2.7.1.6). Catalysed by galactokinase: galK (ECMDS42_0607).
2) alpha-D-Galactose 1-phosphate => UDP-alpha-D-galactose. UDP-glucose + alpha-D-Galactose 1-phosphate <=> D-Glucose 1-phosphate + UDP-alpha-D-galactose (R00955, EC 2.7.7.12). Catalysed by UDPglucose--hexose-1-phosphate uridylyltransferase: galT (ECMDS42_0608).

UDP-ManNAcA biosynthesis, UDP-GlcNAc => UDP-ManNAcA (module M01014, complete in this genome):
1) UDP-N-acetyl-alpha-D-glucosamine <=> UDP-N-acetyl-D-mannosamine (R00420, EC 5.1.3.14). Catalysed by UDP-N-acetylglucosamine 2-epimerase (non-hydrolysing): rffE (ECMDS42_3224).
2) UDP-N-acetyl-D-mannosamine => UDP-N-acetyl-D-mannosaminouronate. UDP-N-acetyl-D-mannosamine + 2 NAD+ + H2O <=> UDP-N-acetyl-D-mannosaminouronate + 2 NADH + 2 H+ (R03317, EC 1.1.1.336). Catalysed by UDP-N-acetyl-D-mannosaminuronic acid dehydrogenase: rffD (ECMDS42_3225).

GDP-DDmanHep biosynthesis, sedoheptulose-7P => GDP-DDmanHep (module M01028, partly present):
1) Sedoheptulose 7-phosphate <=> D-glycero-alpha-D-manno-Heptose 7-phosphate (R09769, EC 5.3.1.28). Catalysed by D-sedoheptulose 7-phosphate isomerase: lpcA.
2) D-glycero-alpha-D-manno-Heptose 7-phosphate => D-glycero-alpha-D-manno-Heptose 1,7-bisphosphate. Reaction R09770. No gene is listed for this step.
3) D-glycero-alpha-D-manno-Heptose 1,7-bisphosphate => D-glycero-alpha-D-manno-Heptose 1-phosphate. D-glycero-alpha-D-manno-Heptose 1,7-bisphosphate + H2O <=> D-glycero-alpha-D-manno-Heptose 1-phosphate + Orthophosphate (R09771, EC 3.1.3.83). Catalysed by D-glycero-D-manno-heptose 1,7-bisphosphate phosphatase: gmhB.
4) D-glycero-alpha-D-manno-Heptose 1-phosphate => GDP-D-glycero-alpha-D-manno-heptose. Reaction R09772. No gene is listed for this step.

Further reactions:
* D-Fructose 6-phosphate <=> D-Mannose 6-phosphate. D-Mannose 6-phosphate <=> D-Fructose 6-phosphate (R00772, EC 5.3.1.8). Catalysed by mannose-6-phosphate isomerase: manA (ECMDS42_1283).
* 1,6-Anhydro-N-acetyl-beta-muramate => N-Acetylmuramic acid 6-phosphate. ATP + 1,6-Anhydro-N-acetyl-beta-muramate + H2O <=> ADP + N-Acetylmuramic acid 6-phosphate (R12755, EC 2.7.1.170). Catalysed by anhydro-N-acetylmuramic acid kinase: ydhH (ECMDS42_1311).
* UDP-glucose <=> UDP-alpha-D-galactose (R00291, EC 5.1.3.2). Catalysed by UDP-glucose 4-epimerase: galE (ECMDS42_0609).
* D-Glucose 1-phosphate => ADP-glucose. ATP + D-Glucose 1-phosphate <=> Diphosphate + ADP-glucose (R00948, EC 2.7.7.27). Catalysed by glucose-1-phosphate adenylyltransferase: glgC (ECMDS42_2875).
* alpha-D-Glucose 6-phosphate <=> D-Fructose 6-phosphate (R13199, EC 5.3.1.9). Catalysed by glucose-6-phosphate isomerase: pgi (ECMDS42_3463).
* D-Fructose => D-Fructose 6-phosphate. ATP + D-Fructose <=> ADP + D-Fructose 6-phosphate (R00760, EC 2.7.1.4). Catalysed by fructokinase: mak (ECMDS42_0294).

Modules complete in this genome:
* CMP-KDO biosynthesis, ribulose-5P => CMP-KDO (M00063)
* ADP-LDmanHep biosynthesis, sedoheptulose-7P => ADP-LDmanHep (M00064)
* UDP-Glc biosynthesis, Glc => UDP-Glc (M00549)
* Und-P-alpha-L-Ara4N biosynthesis, UDP-Glc => UDP-L-Ara4FN => Und-P-alpha-L-Ara4N (M00761)
* UDP-Gal biosynthesis, Gal => UDP-Gal (M00554)
* UDP-GlcNAc biosynthesis, prokaryotes, Fru-6P => UDP-GlcNAc (M00909)
* UDP-MurNAc biosynthesis, Fru-6P => UDP-MurNAc (M00995)
* UDP-ManNAcA biosynthesis, UDP-GlcNAc => UDP-ManNAcA (M01014)
* dTDP-D-Fuc4NAc biosynthesis, Glc-1P => dTDP-D-Fuc4NAc (M01025)
